One subsystem of Path2Models BMID000000141371, a genome-scale metabolic model of Nitrosococcus watsoni (strain C-113): 2 reactions and 3 genes.
The model assigns no subsystems; reactions are grouped by the KEGG pathway of their KEGG reaction, so a group may be only a fragment of its pathway. Arrows are two-way because the pipeline did not curate directions.

reaction | equation | compartment | EC | gene rule | PMID
L-Phenylalanine:2-oxoglutarate aminotransferase | 2-oxoglutarate + L-phenylalanine <-> keto-phenylpyruvate + L-glutamate | intracellular | 2.6.1.1, 2.6.1.24, 2.6.1.42, 2.6.1.5, 2.6.1.57, 2.6.1.58, 2.6.1.60, 2.6.1.7, 2.6.1.9 | Nwat_0175 or Nwat_0311 or Nwat_1881 | -
L-phenylalanine:pyruvate aminotransferase | pyruvate + L-phenylalanine <-> keto-phenylpyruvate + L-alanine zwitterion | intracellular | 2.6.1.58 | Nwat_0175 or Nwat_0311 or Nwat_1881 | -

Subsystem: Tropane, piperidine and pyridine alkaloid biosynthesis